GCA_025147325.1 (dienerlab/2026_strain_course): thiamine diphosphate biosynthesis III (Staphylococcus)
Organism: an organism or community that the file does not name
3 reactions and 6 genes.

1. 2-methyl-4-amino-5-hydroxymethylpyrimidine-diphosphate:4-methyl-5-(2-phosphoethyl)-thiazole 2-methyl-4-aminopyridine-5-methenyltransferase, EC 2.5.1.3
   4-Methyl-5--2-phosphoethyl-thiazole + 4-Amino-2-methyl-5-diphosphomethylpyrimidine => PPi + Thiamine phosphate  (cytosol)
   Genes: CP102262_1_2355

2. thiamin monophosphate phosphohydrolase, EC 3.1.3.2, 3.1.3.1
   H2O + Thiamine phosphate => Phosphate + Thiamin  (cytosol)
   Genes: CP102262_1_1413 or CP102262_1_3125 or CP102262_1_394 or CP102262_1_593 or CP102262_1_923

3. thiamine-phosphate diphosphorylase, EC 2.5.1.3
   H+ + 4-Amino-2-methyl-5-diphosphomethylpyrimidine + 2-(2-Carboxy-4-methylthiazol-5-yl)ethyl phosphate => CO2 + PPi + Thiamine phosphate  (cytosol)
   Genes: CP102262_1_2355

Genes: CP102262_1_1413, CP102262_1_3125, CP102262_1_394, CP102262_1_593, CP102262_1_923, CP102262_1_2355